# Mannose type O-glycan biosynthesis - Arthrobacter sp. YC-RL1
KEGG pathway ary00515
Organism: Arthrobacter sp. YC-RL1 (Prokaryotes > Bacteria > Actinomycetota > Arthrobacter)
Genes are placed on KEGG's reference pathway by orthology. The organism may not use every step.
Class: Metabolism > Glycan biosynthesis and metabolism

Reactions
  Dolichyl phosphate D-mannose + [Protein]-L-serine => (Man)1 (Ser/Thr)1. Dolichyl phosphate D-mannose + [Protein]-L-serine <=> Dolichyl phosphate + G13027 (R07620, EC 2.4.1.109). Catalysed by dolichyl-phosphate-mannose-protein mannosyltransferase: ATC04_14160.
